One subsystem of SRR9275410.asm1 (Gibbons-Lab/2021_microbiome_course_data), a genome-scale metabolic model of an organism or community that the file does not name: 61 reactions and 1 gene.
The model file names no subsystems; reactions are grouped by the subsystem or pathway that their identifiers have in BiGG, VMH, KEGG or MetaCyc, so a group may be only a fragment of its pathway.

1. LalaDgluMdapDala (pentapeptide) transport via diffusion (extracellular to periplasm)
   L-alanine-D-glutamate-meso-2,6-diaminoheptanedioate-D-alanine [extracellular space] <-> L-alanine-D-glutamate-meso-2,6-diaminoheptanedioate-D-alanine [periplasm]

2. 4-aminobutyrate transport via diffusion (extracellular to periplasm)
   4-Aminobutanoate [extracellular space] <-> 4-Aminobutanoate [periplasm]

3. N-Acetyl-D-glucosamine transport via diffusion (extracellular to periplasm)
   N-Acetyl-D-glucosamine [extracellular space] <-> N-Acetyl-D-glucosamine [periplasm]

4. Adenine transport via diffusion (extracellular to periplasm)
   Adenine [extracellular space] <-> Adenine [periplasm]

5. AEP transport via diffusion extracellular to periplasm
   2-Aminoethylphosphonate [extracellular space] <-> 2-Aminoethylphosphonate [periplasm]

6. Alpha-ketoglutarate transport via diffusion (extracellular to periplasm)
   2-Oxoglutarate [extracellular space] <-> 2-Oxoglutarate [periplasm]

7. L-alanine transport via diffusion (extracellular to periplasm)
   L-Alanine [extracellular space] <-> L-Alanine [periplasm]

8. GlcNAc-anhMurNAc transport via diffusion (extracellular to periplasm)
   N-Acetyl-D-glucosamine(anhydrous)N-Acetylmuramic acid [extracellular space] <-> N-Acetyl-D-glucosamine(anhydrous)N-Acetylmuramic acid [periplasm]

9. Arbutin transport via diffusion (extracellular to periplasm)
   Arbutin [extracellular space] -> Arbutin [periplasm]

10. L-arginine transport via diffusion (extracellular to periplasm)
   L-Arginine [extracellular space] <-> L-Arginine [periplasm]

11. L-asparagine transport via diffusion (extracellular to periplasm)
   L-Asparagine [extracellular space] <-> L-Asparagine [periplasm]

12. Beta-alanine transport via diffusion (extracellular to periplasm)
   Beta-Alanine [extracellular space] <-> Beta-Alanine [periplasm]

13. Cadmium (Cd+2) transport via diffusion (extracellular to periplasm)
   Cadmium [extracellular space] <-> Cadmium [periplasm]

14. Choline transport via diffusion (extracellular to periplasm)
   Choline [extracellular space] <-> Choline [periplasm]

15. Citrate transport via diffusion (extracellular to periplasm)
   Citrate [extracellular space] <-> Citrate [periplasm]

16. Cellobiose transport transport via diffusion extracellular to periplasm
   Cellobiose [extracellular space] <-> Cellobiose [periplasm]

17. Chloride (Cl-1) transport via diffusion (extracellular to periplasm)
   Chloride [extracellular space] <-> Chloride [periplasm]

18. CO2 transport via diffusion (extracellular to periplasm)
   CO2 [extracellular space] <-> CO2 [periplasm]
   Genes: none (spontaneous)

19. 1,5-Diaminopentane transport via diffusion (extracellular to periplasm)
   1,5-Diaminopentane [extracellular space] <-> 1,5-Diaminopentane [periplasm]

20. Decanoate transport via diffusion (extracellular to periplasm)
   Decanoate (n-C10:0) [extracellular space] <-> Decanoate (n-C10:0) [periplasm]

21. D-serine transport via diffusion (extracellular to periplasm)
   D-Serine [extracellular space] <-> D-Serine [periplasm]

22. Ethanolamine transport via diffusion (extracellular)
   Ethanolamine [extracellular space] <-> Ethanolamine [periplasm]

23. Iron (II) transport via diffusion (extracellular to periplasm)
   Fe2+ [extracellular space] <-> Fe2+ [periplasm]

24. Iron (III) transport via diffusion (extracellular to periplasm)
   Iron (Fe3+) [extracellular space] <-> Iron (Fe3+) [periplasm]

25. Glycero-3-phosphoethanolamine transport via diffusion (extracellular to periplasm)
   Sn-Glycero-3-phosphoethanolamine [extracellular space] <-> Sn-Glycero-3-phosphoethanolamine [periplasm]

26. Glycerophoglycerol transport via diffusion (extracellular to periplasm)
   Glycerophosphoglycerol [extracellular space] <-> Glycerophosphoglycerol [periplasm]

27. D-galactose transport via diffusion (extracellular to periplasm)
   D-Galactose [extracellular space] <-> D-Galactose [periplasm]

28. Glycine betaine transport via diffusion (extracellular to periplasm)
   Glycine betaine [extracellular space] <-> Glycine betaine [periplasm]

29. H2O transport via diffusion (extracellular to periplasm)
   H2O [extracellular space] <-> H2O [periplasm]
   Genes: none (spontaneous)

30. Hydrogen transport via diffusion (extracellular to periplasm)
   Hydrogen [extracellular space] <-> Hydrogen [periplasm]

31. L-histidine transport via diffusion (extracellular to periplasm)
   L-Histidine [extracellular space] <-> L-Histidine [periplasm]

32. L-homoserine transport via diffusion (extracellular to periplasm)
   L-Homoserine [extracellular space] <-> L-Homoserine [periplasm]

33. Hexanoate transport via diffusion (extracellular to periplasm)
   Hexanoate (n-C6:0) [extracellular space] <-> Hexanoate (n-C6:0) [periplasm]

34. Lactose transport via diffusion (extracellular to periplasm)
   Lactose [extracellular space] <-> Lactose [periplasm]

35. L-lysine transport via diffusion (extracellular to periplasm)
   L-Lysine [extracellular space] <-> L-Lysine [periplasm]

36. Methanol transport via diffusion (extracellular to periplasm)
   Methanol [extracellular space] <-> Methanol [periplasm]
   Genes: none (spontaneous)

37. D-methionine transport via diffusion (extracellular to periplasm)
   D-Methionine [extracellular space] <-> D-Methionine [periplasm]

38. Magnesium (Mg+2) transport via diffusion (extracellular to periplasm)
   Magnesium [extracellular space] <-> Magnesium [periplasm]

39. S-methyl-L-methionine transport via diffusion (extracellular to periplasm)
   S-Methyl-L-methionine [extracellular space] <-> S-Methyl-L-methionine [periplasm]

40. Ammonia transport via diffusion (extracellular to periplasm)
   Ammonium [extracellular space] <-> Ammonium [periplasm]
   Genes: none (spontaneous)

41. Nickel transport via diffusion (extracellular to periplasm)
   Nickel [extracellular space] <-> Nickel [periplasm]

42. Oxygen transport via diffusion (extracellular to periplasm)
   O2 [extracellular space] <-> O2 [periplasm]
   Genes: none (spontaneous)

43. Octanoate transport via diffusion (extracellular to periplasm)
   Octanoate (n-C8:0) [extracellular space] <-> Octanoate (n-C8:0) [periplasm]

44. Phenethylacetaldehyde transport via diffusion (extracellular to periplasm)
   Phenylacetaldehyde [extracellular space] <-> Phenylacetaldehyde [periplasm]

45. Phenethylamine transport via diffusion (extracellular to periplasm)
   Phenethylamine [extracellular space] <-> Phenethylamine [periplasm]

46. L-phenylalanine transport via diffusion (extracellular to periplasm)
   L-Phenylalanine [extracellular space] <-> L-Phenylalanine [periplasm]

47. Propionate transport via diffusion
   Propionate (n-C3:0) [extracellular space] <-> Propionate (n-C3:0) [periplasm]

48. L-proline transport via diffusion (extracellular to periplasm)
   L-Proline [extracellular space] <-> L-Proline [periplasm]

49. Putrescine transport via diffusion (extracellular to periplasm)
   Putrescine [extracellular space] <-> Putrescine [periplasm]

50. Raffinose transport transport via diffusion extracellular to periplasm
   Raffinose [extracellular space] <-> Raffinose [periplasm]

51. Ribose transport via diffusion (extracellular to periplasm)
   D-Ribose [extracellular space] <-> D-Ribose [periplasm]

52. L-serine transport via diffusion (extracellular to periplasm)
   L-Serine [extracellular space] <-> L-Serine [periplasm]

53. Shikimate transport via diffusion (extracellular to periplasm)
   Shikimate [extracellular space] <-> Shikimate [periplasm]

54. Sulfite transport via diffusion (extracellular to periplasm)
   Sulfite [extracellular space] <-> Sulfite [periplasm]

55. Sucrose transport transport via diffusion (extracellular to periplasm)
   Sucrose [extracellular space] <-> Sucrose [periplasm]

56. Sucrose transport via permease
   Sucrose [periplasm] -> Sucrose [cytosol]
   Genes: k141_3_62

57. Tetrathionate transport via diffusion extracellular to periplasm
   Tetrathionate [extracellular space] <-> Tetrathionate [periplasm]

58. L-tryptophan transport via diffusion (extracellular to periplasm)
   L-Tryptophan [extracellular space] <-> L-Tryptophan [periplasm]

59. L-tyrosine transport via diffusion (extracellular to periplasm)
   L-Tyrosine [extracellular space] <-> L-Tyrosine [periplasm]

60. Uracil transport via diffusion (extracellular to periplasm)
   Uracil [extracellular space] <-> Uracil [periplasm]

61. D-xylose transport via diffusion (extracellular to periplasm)
   D-Xylose [extracellular space] <-> D-Xylose [periplasm]

Subsystem: Transport, Outer Membrane Porin